Formaldehyde assimilation: Ribulose monophosphate pathway in Shewanella halifaxensis
Subsystem of Shewanella_halifaxensis_HAW-EB4_SEED_model (yw595/SEED), a genome-scale metabolic model of Shewanella halifaxensis. It holds 9 reactions and 8 genes.

1. D-Glucose-6-phosphate ketol-isomerase (rxn00558), EC 5.3.1.9
   D-glucose-6-phosphate ⇌ D-fructose-6-phosphate  (cytosol)
   Genes: peg.1114

2. L-Glutamine:D-fructose-6-phosphate aminotransferase (hexose (rxn00555), EC 2.6.1.16
   L-Glutamine + D-fructose-6-phosphate ⇌ L-Glutamate + D-Glucosamine phosphate  (cytosol)
   Genes: peg.4249

3. D-Glucosamine-6-phosphate ketol-isomerase(deaminating) (rxn00552), EC 3.5.99.6
   H2O + D-Glucosamine phosphate → NH3 + D-fructose-6-phosphate  (cytosol)
   Genes: peg.812

4. beta-D-Glucose 6-phosphate ketol-isomerase (rxn02380), EC 5.3.1.9
   beta-D-Glucose 6-phosphate ⇌ D-fructose-6-phosphate  (cytosol)
   Genes: peg.1114

5. D-Glucose-6-phosphate:NADP+ 1-oxoreductase (rxn00604), EC 1.1.1.363, 1.1.1.49
   NADP + D-glucose-6-phosphate ⇌ NADPH + H+ + 6-phospho-D-glucono-1-5-lactone  (cytosol)
   Genes: peg.1938

6. D-Fructose-1,6-bisphosphate D-glyceraldehyde-3-phosphate-lyase (rxn00786), EC 4.1.2.13
   D-fructose-1,6-bisphosphate ⇌ Glycerone-phosphate + Glyceraldehyde3-phosphate  (cytosol)
   Genes: peg.846

7. 2-dehydro-3-deoxy-D-gluconate-6-phosphate (rxn03884), EC 4.1.2.-, 4.1.2.14
   2-Keto-3-deoxy-6-phosphogluconate ⇌ Pyruvate + Glyceraldehyde3-phosphate  (cytosol)
   Genes: peg.1941

8. 6-Phospho-D-gluconate hydro-lyase (rxn01477), EC 4.2.1.12
   6-Phospho-D-gluconate → H2O + 2-Keto-3-deoxy-6-phosphogluconate  (cytosol)
   Genes: peg.1940

9. 6-Phospho-D-gluconate:NADP+ 2-oxidoreductase (decarboxylating) (rxn01115), EC 1.1.1.351, 1.1.1.44
   NADP + 6-Phospho-D-gluconate → NADPH + CO2 + D-Ribulose5-phosphate  (cytosol)
   Genes: peg.2872